filtered-Reactions.tbl (DriesClose/Validation-PaRMMoSaHN): ceramide and sphingolipid recycling and degradation (yeast)
Organism: an organism or community that the file does not name
24 reactions and 1 gene.

1. 2,5-dioxopentanoate:NADP+ 5-oxidoreductase, EC 1.2.1.3, 1.1.1.70
   H2O + NADP + 2,5-Dioxopentanoate ⇌ 2 H+ + 2-Oxoglutarate + NADPH  (cytosol)
   Genes: MAHDIM_12250
   KEGG R00264; MetaNetX MNXR106443

2. Acetaldehyde:NAD+ oxidoreductase, EC 1.2.1.3, 1.1.1.70
   H2O + NAD + Acetaldehyde → 2 H+ + NADH + Acetate  (cytosol)
   Genes: MAHDIM_12250
   KEGG R00710; MetaNetX MNXR95749

3. 3-aminopropanal:NAD+ oxidoreductase, EC 1.2.1.3, 1.1.1.70
   2 H+ + NADH + beta-Alanine ⇌ H2O + NAD + 3-Aminopropanal  (cytosol)
   Genes: MAHDIM_12250
   KEGG R00904; MetaNetX MNXR95748

4. D-Glyceraldehyde:NAD+ oxidoreductase, EC 1.2.1.3, 1.1.1.70
   H2O + NAD + D-Glyceraldehyde → 2 H+ + NADH + Glycerate  (cytosol)
   Genes: MAHDIM_12250
   KEGG R01752; MetaNetX MNXR100310

5. 4-Aminobutyraldehyde:NAD+ oxidoreductase, EC 1.2.1.3, 1.1.1.70
   H2O + NADP + 4-Aminobutanal → 2 H+ + NADPH + GABA  (cytosol)
   Genes: MAHDIM_12250
   KEGG R01986; MetaNetX MNXR94991

6. 4-aminobutanal:NAD+ 1-oxidoreductase, EC 1.2.1.3, 1.1.1.70
   H2O + NAD + 4-Aminobutanal → 2 H+ + NADH + GABA  (cytosol)
   Genes: MAHDIM_12250
   KEGG R02549; MetaNetX MNXR95191

7. Indole-3-acetaldehyde:NAD+ oxidoreductase, EC 1.2.1.3, 1.1.1.70
   H2O + NAD + Indoleacetaldehyde ⇌ 2 H+ + NADH + Indoleacetate  (cytosol)
   Genes: MAHDIM_12250
   KEGG R02678; MetaNetX MNXR95744

8. 2-Propyn-1-al:NAD+ oxidoreductase, EC 1.2.1.3, 1.1.1.70
   H2O + NAD + 2-Propyn-1-al ⇌ 2 H+ + NADH + Propynoate  (cytosol)
   Genes: MAHDIM_12250
   KEGG R02940; MetaNetX MNXR107839

9. D-Glucuronolactone:NAD+ oxidoreductase, EC 1.2.1.3, 1.1.1.70
   2 H2O + NAD + Glucurone → 3 H+ + NADH + D-Glucarate  (cytosol)
   Genes: MAHDIM_12250
   KEGG R02957; MetaNetX MNXR95753

10. 4-Trimethylammoniobutanal:NAD+ 1-oxidoreductase, EC 1.2.1.3, 1.1.1.70
   H2O + NAD + 4-Trimethylammoniobutanal ⇌ 2 H+ + NADH + gamma-butyrobetaine  (cytosol)
   Genes: MAHDIM_12250
   KEGG R03283; MetaNetX MNXR108074

11. 3,4-Dihydroxyphenylacetaldehyde:NAD+ oxidoreductase, EC 1.2.1.3, 1.1.1.70
   H2O + NAD + Protocatechuatealdehyde ⇌ 2 H+ + NADH + Homoprotocatechuate  (cytosol)
   Genes: MAHDIM_12250
   KEGG R03300; MetaNetX MNXR94831

12. (S)-Methylmalonate semialdehyde:NAD+ oxidoreductase, EC 1.2.1.3, 1.1.1.70
   H2O + NAD + 3-Oxo-2-methylpropanoate ⇌ 2 H+ + NADH + Methylmalonate  (cytosol)
   Genes: MAHDIM_12250

13. Imidazole acetaldehyde:NAD+ oxidoreductase, EC 1.2.1.3, 1.1.1.70
   H2O + NAD + Imidazole acetaldehyde ⇌ 2 H+ + NADH + 4-Imidazoleacetate  (cytosol)
   Genes: MAHDIM_12250
   KEGG R04065; MetaNetX MNXR95745

14. 3alpha,7alpha-Dihydroxy-5beta-cholestan-26-al:NAD+ oxidoreductase, EC 1.2.1.3, 1.1.1.70
   H2O + NAD + 3alpha,7alpha-Dihydroxy-5beta-cholestan-26-al ⇌ 2 H+ + NADH + 3alpha,7alpha-Dihydroxy-5beta-cholestanate  (cytosol)
   Genes: MAHDIM_12250
   KEGG R04506; MetaNetX MNXR108934

15. 3,4-Dihydroxymandelaldehyde:NAD+ oxidoreductase, EC 1.2.1.3, 1.1.1.70
   H2O + NAD + 3,4-Dihydroxymandelaldehyde ⇌ 2 H+ + NADH + Dihydroxymandelic acid  (cytosol)
   Genes: MAHDIM_12250
   KEGG R04882; MetaNetX MNXR109188

16. 3-Methoxy-4-hydroxyphenylglycolaldehyde:NAD+ oxidoreductase, EC 1.2.1.3, 1.1.1.70
   H2O + NAD + 3-Methoxy-4-hydroxyphenylglycolaldehyde ⇌ 2 H+ + NADH + Vanillylmandelic acid  (cytosol)
   Genes: MAHDIM_12250
   KEGG R04891; MetaNetX MNXR109196

17. 5-Hydroxyindoleacetaldehyde:NAD+ oxidoreductase, EC 1.2.1.3, 1.1.1.70
   H2O + NAD + 5-Hydroxyindoleacetaldehyde ⇌ 2 H+ + NADH + 5-Hydroxyindoleacetate  (cytosol)
   Genes: MAHDIM_12250
   KEGG R04903; MetaNetX MNXR109205

18. N4-Acetylaminobutanal:NAD+ oxidoreductase, EC 1.2.1.3, 1.1.1.70
   H2O + NAD + N4-Acetylaminobutanal ⇌ 2 H+ + NADH + 4-Acetamidobutanoate  (cytosol)
   Genes: MAHDIM_12250
   KEGG R05050; MetaNetX MNXR101805

19. Chloroacetaldehyde:NAD+ oxidoreductase, EC 1.2.1.3, 1.1.1.70
   H2O + NAD + 2-Chloroethanal ⇌ 2 H+ + NADH + Chloroacetic acid  (cytosol)
   Genes: MAHDIM_12250
   KEGG R05286; MetaNetX MNXR109457

20. Aldehyde:NAD+ oxidoreductase, EC 1.2.1.3, 1.1.1.70
   H2O + NAD + Perillaldehyde ⇌ 2 H+ + NADH + Perillic acid  (cytosol)
   Genes: MAHDIM_12250
   KEGG R06366; MetaNetX MNXR110183

21. 1-octanal dehydrogenase (NAD+), EC 1.2.1.3, 1.1.1.70
   H2O + NAD + octanal ⇌ 2 H+ + NADH + octanoate  (cytosol)
   Genes: MAHDIM_12250
   MetaNetX MNXR95760

22. aldehyde dehydrogenase, putative / antiquitin, putative, EC 1.2.1.3, 1.1.1.70
   H2O + NADP + Acetaldehyde → 2 H+ + NADPH + Acetate  (cytosol)
   Genes: MAHDIM_12250

23. 3-Butyn-1-al:NAD+ oxidoreductase, EC 1.2.1.3, 1.1.1.70
   H2O + NAD + 3-Butyn-1-al ⇌ 2 H+ + NADH + 3-Butynoate  (cytosol)
   Genes: MAHDIM_12250

24. ALDEHYDE DEHYDROGENASE, EC 1.2.1.3, 1.1.1.70
   H2O + NAD + 2-Oxopropanal → 2 H+ + Pyruvate + NADH  (cytosol)
   Genes: MAHDIM_12250